ROS detoxification in Bacillus atrophaeus ATCC 9372 1
Subsystem of AGORA2 Bacillus atrophaeus ATCC 9372 1, a genome-scale metabolic model of Bacillus atrophaeus ATCC 9372 1, version 2.01. It holds 3 reactions and 12 genes.

- 2 H+ + 2 superoxide -> Hydrogen peroxide + O2 in the cytosol. Superoxide Dismutase (EC 1.15.1.1), encoded by BATRMS_RS15950 or BATRMS_RS13575 or BATRMS_RS13610.
- Hydrogen peroxide + Reduced thioredoxin -> 2 H2O + Oxidized thioredoxin in the cytosol. hydrogen peroxide reductase (thioredoxin) (EC 1.11.1.7), encoded by WP_003328741.1 or ahpA or BATRMS_RS10120 or BATRMS_RS04030 or BATRMS_RS04840.
- 2 Hydrogen peroxide -> 2 H2O + O2 in the cytosol. Hydrogen-Peroxide:Hydrogen-Peroxide Oxidoreductase Ec:1.11.1.6, encoded by (AAHT65_RS19515 or BATRMS_RS01315 or BATRMS_RS00210 or WP_003326343.1) or (BATRMS_RS01315 or AAHT65_RS19515 or BATRMS_RS00210 or WP_003326343.1).